Glycerolipid metabolism in an organism or community that the file does not name
Subsystem of 352_or_mb1_mdr_rdr_dp_mb2_lib_bz_fix (JorgeAEP/JorgeEspejel_MasterThesis), a genome-scale metabolic model of an organism or community that the file does not name. It holds 3 reactions and 8 genes.
The model file names no subsystems; reactions are grouped by the subsystem or pathway that their identifiers have in BiGG, VMH, KEGG or MetaCyc, so a group may be only a fragment of its pathway.

reaction | equation | compartment | EC | gene rule | PMID
Alcohol dehydrogenase  glycerol  NADP | D-Glyceraldehyde + H+ + NADPH <-> Glycerol + NADP+ | cytosol | 1.1.1.2, 1.1.1.21, 1.1.1.372, 1.1.1.72 | HDIOOA_03162 or HDIOOA_03183 | -
Dihydroxyacetone kinase | ATP + Dihydroxyacetone -> ADP + Dihydroxyacetone phosphate + H+ | cytosol | 2.7.1.29 | HDIOOA_01749 | -
D-Glyceraldehyde dehydrogenase | D-Glyceraldehyde + H2O + NAD+ -> (R)-Glycerate + 2 H+ + NADH | cytosol | 1.2.1.3 | HDIOOA_00871 or HDIOOA_01152 or HDIOOA_02230 or HDIOOA_02970 or HDIOOA_03227 | -